A KEGG organism pathway
Organism: Burkholderia multivorans ATCC BAA-247 (Prokaryotes > Bacteria > Betaproteobacteria > Burkholderia)
Derived from the reference map by orthology, which does not show that the pathway is active here.

Reaction sequence 1
1. Pimeloyl-[acyl-carrier protein] => 8-Amino-7-oxononanoate. Pimeloyl-[acyl-carrier protein] + L-Alanine <=> 8-Amino-7-oxononanoate + Acyl-carrier protein + CO2 (R10124, EC 2.3.1.47). Catalysed by 8-amino-7-oxononanoate synthase: bioF (NP80_3049).
2. New starting compound: Pimeloyl-CoA => 8-Amino-7-oxononanoate. Pimeloyl-CoA + L-Alanine <=> 8-Amino-7-oxononanoate + CoA + CO2 (R03210, EC 2.3.1.47). Catalysed by 8-amino-7-oxononanoate synthase: bioF.
3. 8-Amino-7-oxononanoate => 7,8-Diaminononanoate. S-Adenosyl-L-methionine + 8-Amino-7-oxononanoate <=> S-Adenosyl-4-methylthio-2-oxobutanoate + 7,8-Diaminononanoate (R03231, EC 2.6.1.62). Catalysed by adenosylmethionine---8-amino-7-oxononanoate aminotransferase: bioA (NP80_3048).
4. 7,8-Diaminononanoate => Dethiobiotin. ATP + 7,8-Diaminononanoate + CO2 <=> ADP + Orthophosphate + Dethiobiotin (R03182, EC 6.3.3.3). Catalysed by dethiobiotin synthetase: bioD (NP80_3050).
5. Dethiobiotin => Biotin. Dethiobiotin + Sulfur donor + 2 S-Adenosyl-L-methionine + 2 e- + 2 H+ <=> Biotin + 2 L-Methionine + 2 5'-Deoxyadenosine (R01078, EC 2.8.1.6). Catalysed by biotin synthase: bioB (NP80_3051).

Reaction sequence 2 (genes listed for only part of it)
1. Malonyl-[acyl-carrier protein] => Malonyl-[acp] methyl ester. S-Adenosyl-L-methionine + Malonyl-[acyl-carrier protein] <=> S-Adenosyl-L-homocysteine + Malonyl-[acp] methyl ester (R09543, EC 2.1.1.197). Catalysed by malonyl-CoA O-methyltransferase: NP80_2965.
2. Malonyl-[acp] methyl ester => 3-Ketoglutaryl-[acp] methyl ester. Malonyl-[acp] methyl ester + Malonyl-[acyl-carrier protein] <=> 3-Ketoglutaryl-[acp] methyl ester + CO2 + Acyl-carrier protein (R10115, EC 2.3.1.179, 2.3.1.41). Catalysed by 3-oxoacyl-[acyl-carrier-protein] synthase I: NP80_4213, NP80_4217; 3-oxoacyl-[acyl-carrier-protein] synthase II: NP80_4216, fabF (NP80_1227).
3. 3-Ketoglutaryl-[acp] methyl ester => 3-Hydroxyglutaryl-[acp] methyl ester. 3-Ketoglutaryl-[acp] methyl ester + NADPH + H+ <=> 3-Hydroxyglutaryl-[acp] methyl ester + NADP+ (R10116, EC 1.1.1.100). Catalysed by 3-oxoacyl-[acyl-carrier protein] reductase: NP80_2565, NP80_2624, NP80_4215, NP80_1499, fabG (NP80_1225), NP80_4741, NP80_3636, NP80_2414, NP80_2533.
4. 3-Hydroxyglutaryl-[acp] methyl ester => Enoylglutaryl-[acp] methyl ester. 3-Hydroxyglutaryl-[acp] methyl ester <=> Enoylglutaryl-[acp] methyl ester + H2O (R10117, EC 4.2.1.59). Catalysed by 3-hydroxyacyl-[acyl-carrier-protein] dehydratase: fabZ (NP80_2067).
5. Enoylglutaryl-[acp] methyl ester => Glutaryl-[acp] methyl ester. Reaction R10118. No gene is listed for this step.
6. Glutaryl-[acp] methyl ester => 3-Ketopimeloyl-[acp] methyl ester. Glutaryl-[acp] methyl ester + Malonyl-[acyl-carrier protein] <=> 3-Ketopimeloyl-[acp] methyl ester + CO2 + Acyl-carrier protein (R10119, EC 2.3.1.179, 2.3.1.41). Catalysed by 3-oxoacyl-[acyl-carrier-protein] synthase I: NP80_4213, NP80_4217; 3-oxoacyl-[acyl-carrier-protein] synthase II: NP80_4216, fabF.
7. 3-Ketopimeloyl-[acp] methyl ester => 3-Hydroxypimeloyl-[acp] methyl ester. 3-Ketopimeloyl-[acp] methyl ester + NADPH + H+ <=> 3-Hydroxypimeloyl-[acp] methyl ester + NADP+ (R10120, EC 1.1.1.100). Catalysed by 3-oxoacyl-[acyl-carrier protein] reductase: NP80_2565, NP80_2624, NP80_4215, NP80_1499, fabG, NP80_4741, NP80_3636, NP80_2414, NP80_2533.
8. 3-Hydroxypimeloyl-[acp] methyl ester => Enoylpimeloyl-[acp] methyl ester. 3-Hydroxypimeloyl-[acp] methyl ester <=> Enoylpimeloyl-[acp] methyl ester + H2O (R10121, EC 4.2.1.59). Catalysed by 3-hydroxyacyl-[acyl-carrier-protein] dehydratase: fabZ.
9. Enoylpimeloyl-[acp] methyl ester => Pimeloyl-[acyl-carrier protein] methyl ester. Reaction R10122. No gene is listed for this step.
10. Pimeloyl-[acyl-carrier protein] methyl ester => Pimeloyl-[acyl-carrier protein]. Reaction R09725. No gene is listed for this step.

Further reactions
- 8-Amino-7-(carboxyamino)nonanoate => Dethiobiotin. 8-Amino-7-(carboxyamino)nonanoate + ATP <=> Dethiobiotin + ADP + Orthophosphate (R12934, EC 6.3.3.3). Catalysed by dethiobiotin synthetase: bioD.
- Biotin => Biotinyl-5'-AMP. ATP + Biotin <=> Diphosphate + Biotinyl-5'-AMP (R01074, EC 6.3.4.15). Catalysed by BirA family transcriptional regulator, biotin operon repressor / biotin---[acetyl-CoA-carboxylase] ligase: NP80_3022.
- Biotinyl-5'-AMP => Holo-[carboxylase]. Biotinyl-5'-AMP + Apo-[carboxylase] <=> AMP + Holo-[carboxylase] (R05145, EC 6.3.4.15). Catalysed by BirA family transcriptional regulator, biotin operon repressor / biotin---[acetyl-CoA-carboxylase] ligase: NP80_3022.

Name of this pathway: Biotin metabolism - Burkholderia multivorans ATCC BAA-247
KEGG pathway bmul00780
Class: Metabolism > Metabolism of cofactors and vitamins

Biotin (vitamin H or vitamin B7) is the essential cofactor of biotin-dependent carboxylases, such as pyruvate carboxylase and acetyl-CoA carboxylase. Mammals cannot synthesize biotin, while in bacteria, fungi, and plants it is synthesized from pimelate thioester through different pathways. In E. coli and many organisms, pimelate thioester is derived from malonyl-ACP. The pathway starts with the methylation to malonyl-ACP methyl ester, followed by the fatty acid chain elongation cycle to form pimeloyl-ACP methyl ester, which is then demethylated to form pimeloyl-ACP. Pimeloyl-ACP is converted to biotin through the final four steps in the biotin bicyclic ring assembly, which are conserved among biotin-producing organisms. In B. subtilis, biotin is derived from pimeloyl-ACP formed by oxidative cleavage of long-chain acyl-ACPs. Some bacteria synthesize biotin from pimeloyl-CoA derived from pimelate. Biotin is covalently attached to biotin-dependent carboxylase by biotin protein ligase, also known as holocarboxylase synthase in mammals, to form an active holocarboxylase. After degradation of the biotinylated carboxylase into biocytin, it is further degraded by biotinidase to release free biotin, which is recycled in holocarboxylase synthesis. Biotin is catabolized by beta-oxidation of the valeric acid side chain or oxidation of sulfur in the heterocyclic ring.

Modules complete in this genome
- Biotin biosynthesis, pimeloyl-ACP/CoA => biotin (M00123)
